568814.3 (emmamglass/Bacterial_Pathogens_GENRE_Database): Ubiquinone and other terpenoid-quinone biosynthesis
Organism: Streptococcus suis BM407
13 reactions and 10 genes.
The model file names no subsystems; reactions are grouped by the subsystem or pathway that their identifiers have in BiGG, VMH, KEGG or MetaCyc, so a group may be only a fragment of its pathway.
Gene identifiers with a prefix, such as cku:UL82_00420, appear to be sequence matches in KEGG and can belong to other species.

1. Tyrosine Transaminase, EC 2.6.1.1, 2.6.1.5, 2.6.1.57
   2-Oxoglutarate + L-Tyrosine <-> p-hydroxyphenylpyruvate + L-Glutamate  (cytosol)
   Genes: cku:UL82_00420 or taa:NMY3_02534 or mdv:C5Q96_00430 or ssf:SSUA7_0761

2. rxn04673, EC 2.5.1.-
   1-4-Dihydroxy-2-naphthoate + Phytyl diphosphate -> Demethylphylloquinone + CO2 + PPi + 2 H+  (cytosol)
   Genes: ssf:SSUA7_1579

3. rxn04674, EC 2.1.1.163
   S-Adenosyl-L-methionine + Demethylphylloquinone -> S-Adenosyl-homocysteine + H+ + Vitamin K1  (cytosol)
   Genes: psub:Pelsub_P1928 or scw:TU94_03795

4. R05614, EC 2.1.1.64
   2-Octaprenyl-3-methyl-5-hydroxy-6-methoxy-1,4-benzoquinone + S-Adenosyl-L-methionine <-> Ubiquinone-8 + S-Adenosyl-homocysteine + 3 H+  (cytosol)
   Genes: azo:azo2673

5. S-Adenosyl-L-Methionine:3-(All-Trans-Octaprenyl)Benzene-1,2-Diol 2-O-Methyltransferase, EC 2.1.1.222
   2-Octaprenyl-6-hydroxyphenol + S-Adenosyl-L-methionine <-> 2-Octaprenyl-6-methoxyphenol + S-Adenosyl-homocysteine + H+  (cytosol)
   Genes: azo:azo2673

6. S-Adenosyl-L-Methionine:3-Polyprenylcatechol 1-O-Methyltransferase;, EC 2.1.1.-, 2.1.1.222
   3-Polyprenylcatechol + S-Adenosyl-L-methionine <-> 2-Polyprenyl-6-methoxyphenol + S-Adenosyl-homocysteine + H+  (cytosol)
   Genes: azo:azo2673

7. R08781, EC 2.1.1.114, 2.1.1.64
   2-Polyprenyl-3-methyl-5-hydroxy-6-methoxy-1,4-benzoquinone + S-Adenosyl-L-methionine <-> Q + S-Adenosyl-homocysteine  (cytosol)
   Genes: azo:azo2673

8. R08774, EC 2.1.1.201
   2-Polyprenyl-6-methoxy-1,4-benzoquinone + S-Adenosyl-L-methionine <-> 2-Polyprenyl-3-methyl-6-methoxy-1,4-benzoquinone + S-Adenosyl-homocysteine + H+  (cytosol)
   Genes: psub:Pelsub_P1928 or scw:TU94_03795

9. S-Adenosyl-L-Methione:Demethylmenaquinone Methyltransferase, EC 2.1.1.163
   S-Adenosyl-L-methionine + 2dmmq7 <-> S-Adenosyl-homocysteine + H+ + mql7  (cytosol)
   Genes: psub:Pelsub_P1928 or scw:TU94_03795

10. S-adenosyl-L-methione:demethylmenaquinol methyltransferase, EC 2.1.1.163
   Demethylmenaquinol + S-Adenosyl-L-methionine <-> S-Adenosyl-homocysteine + H+ + Menaquinol  (cytosol)
   Genes: psub:Pelsub_P1928 or scw:TU94_03795

11. Nadh:Menaquinone Oxidoreductase, EC 1.6.5.2
   mql7 + NADH + H+ <-> Menaquinol + NAD  (cytosol)
   Genes: pbv:AR543_02045 or ssb:SSUBM407_1510

12. Nadh:Phylloquinone Oxidoreductase, EC 1.6.5.2
   Vitamin K1 + AH2 <-> Phytonadiol + A  (cytosol)
   Genes: pbv:AR543_02045 or ssb:SSUBM407_1510

13. rxn03397_c, EC 2.1.1.201
   2-Octaprenyl-6-methoxy-1,4-benzoquinone + S-Adenosyl-L-methionine -> 2-Octaprenyl-3-methyl-6-methoxy-1,4-benzoquinone + S-Adenosyl-homocysteine + H+  (cytosol)
   Genes: psub:Pelsub_P1928 or scw:TU94_03795

Genes: cku:UL82_00420, taa:NMY3_02534, mdv:C5Q96_00430, ssf:SSUA7_0761, ssf:SSUA7_1579, azo:azo2673, pbv:AR543_02045, ssb:SSUBM407_1510, psub:Pelsub_P1928, scw:TU94_03795